Cardiolipin Biosynthesis CL(16:0/17:0cycw7/17:0cycw7/14:0) (SMP0676239)

Organism: Escherichia coli O157:H7
Category: Metabolite Pathway / Metabolic
Propagated by homology from SMP0641433

Description
Phospholipids are membrane components in E. coli. The major phospholipids of E. coli are phosphatidylethanolamine, phosphatidylglycerol, and cardiolipin. All phospholipids contain sn-glycerol-3-phosphate esterified with fatty acids at the sn-1 and sn-2 positions. The reaction starts from a glycerone phosphate (dihydroxyacetone phosphate) produced in glycolysis. The glycerone phosphate is transformed into an sn-glycerol 3-phosphate (glycerol 3 phosphate) by NADPH-driven glycerol-3-phosphate dehydrogenase. sn-Glycerol 3-phosphate is transformed to a 1-acyl-sn-glycerol 3-phosphate (lysophosphatidic acid). This can be achieved by an sn-glycerol-3-phosphate acyltransferase that interacts either with a long-chain acyl-CoA or with an acyl-[acp]. The 1-acyl-sn-glycerol 3-phosphate is transformed into a 1,2-diacyl-sn-glycerol 3-phosphate (phosphatidic acid) through a 1-acylglycerol-3-phosphate O-acyltransferase. This compound is then converted into a CPD-diacylglycerol through a CTP phosphatidate cytididyltransferase. CPD-diacylglycerol can be transformed either into an L-1-phosphatidylserine or an L-1-phosphatidylglycerol-phosphate through a phosphatidylserine synthase or a phosphatidylglycerophosphate synthase, respectively. The L-1-phosphatidylserine transforms into L-1-phosphatidylethanolamine through a phosphatidylserine decarboxylase. On the other hand, L-1-phosphatidylglycerol-phosphate gets transformed into an L-1-phosphatidyl-glycerol through a phosphatidylglycerophosphatase. These 2 products combine to produce a cardiolipin and an ethanolamine. The L-1 phosphatidyl-glycerol can also interact with cardiolipin synthase resulting in a glycerol and a cardiolipin.

References
PMID 8041620, PMID 9278503, PMID 16738553, PMID 10074094, PMID 6251087, PMID 6997313, PMID 1557036, PMID 2995358, PMID 2002065, PMID 9205837, PMID 3042771, PMID 7610040, PMID 2846511, PMID 8940025, PMID 9097039, PMID 2846510, PMID 8905232